Peroxisome - Janthinobacterium sp. Marseille
KEGG pathway mms04146
Organism: Janthinobacterium sp. Marseille (Prokaryotes > Bacteria > Betaproteobacteria > Janthinobacterium)
The steps and any description are KEGG's general ones. This genome's genes are matched to them by orthology.
Only part of this genome's gene assignments is listed here.
Class: Cellular Processes > Transport and catabolism

[Genes]
icd (mma_3692): isocitrate dehydrogenase [K00031; EC 1.1.1.42]
mma_0436: alanine-glyoxylate transaminase / serine-glyoxylate transaminase / serine-pyruvate transaminase [K00830; EC 2.6.1.44, 2.6.1.45, 2.6.1.51]
hmgL (mma_0124): hydroxymethylglutaryl-CoA lyase [K01640; EC 4.1.3.4]
fadD (mma_0275): long-chain-fatty-acid---CoA ligase [K01897; EC 6.2.1.3]
katE (mma_2184): catalase [K03781; EC 1.11.1.6]
sodB (mma_2589): superoxide dismutase, Fe-Mn family [K04564; EC 1.15.1.1]
sodC (mma_1690): superoxide dismutase, Cu-Zn family [K04565; EC 1.15.1.1]
